Lactobacillus plantarum strain CIP104448 (Tjmoutinho/Lactobacillus): superpathway of chorismate metabolism
Organism: Lactiplantibacillus plantarum
3 reactions and 2 genes.
The model file names no subsystems; reactions are grouped by the subsystem or pathway that their identifiers have in BiGG, VMH, KEGG or MetaCyc, so a group may be only a fragment of its pathway.

1. GTP 7,8-8,9-dihydrolase (rxn00299_c), EC 3.5.4.16
   H2O + GTP → Formate + H+ + 7,8-Dihydroneopterin 3'-triphosphate  (cytosol)
   Genes: 1590_._145_._peg_._2100 or 1590_._145_._peg_._1335

2. 1,4-dihydroxy-2-naphthoate octaprenyltransferase (rxn08333_c), EC 2.5.1.74
   1-4-Dihydroxy-2-naphthoate + Farnesylfarnesylgeraniol → CO2 + PPi + 2-Demethylmenaquinol 8  (cytosol)

3. S-adenosylmethione:2-demthylmenaquinole methyltransferase (menaquinone 8) (rxn08130_c), EC 2.1.1.163
   S-Adenosyl-L-methionine + 2-Demethylmenaquinol 8 → S-Adenosyl-homocysteine + H+ + Menaquinol 8  (cytosol)

Genes: 1590_._145_._peg_._2100, 1590_._145_._peg_._1335